AGORA2 Enterococcus faecium UAA951: Alanine and aspartate metabolism
Organism: Enterococcus faecium UAA951
6 reactions and 8 genes.

1. Alanine Racemase, EC 5.1.1.1
   L-alanine ⇌ D-alanine  (cytosol)
   Genes: 1158543.3.546.peg

2. D-alanine--D-alanine ligase (EC 6.3.2.4)
   2 D-alanine + ATP → ADP + D-Alanyl-D-alanine + H+ + phosphate  (cytosol)

3. Argininosuccinate Lyase, EC 4.3.2.1
   N(omega)-(L-Arginino)succinate ⇌ L-arginine + Fumarate  (cytosol)
   Genes: 1158543.3.1166_25.peg

4. Asparagine Synthase (Glutamine-Hydrolysing), EC 6.3.5.4
   L-aspartate + ATP + L-glutamine + H2O → AMP + L-asparagine + L-glutamate + H+ + Diphosphate  (cytosol)
   Genes: 1158543.3.1675_11.peg

5. L-Asparagine Amidohydrolase / Cyanoamino Acid Metabolism / Nitrogen Metabolism Ec:3.5.1.1 Ec:3.5.1.38
   L-asparagine + H2O → L-aspartate + Ammonium  (cytosol)
   Genes: 1158543.3.2172_15.peg

6. Aspartate Transaminase, EC 2.6.1.1
   2-Oxoglutarate + L-aspartate ⇌ L-glutamate + Oxaloacetate  (cytosol)
   Genes: 1158543.3.1837.peg or 1158543.3.1999.peg or 1158543.3.2630.peg or 1158543.3.272.peg